Pathway: Lipoic acid metabolism - Escherichia coli NA114 (UPEC)
KEGG pathway ena00785
Organism: Escherichia coli NA114 (UPEC) (Prokaryotes > Bacteria > Enterobacteria > Escherichia)
Projected from a reference pathway through KEGG orthologs, so not all of it need apply to this organism.
Class: Metabolism > Metabolism of cofactors and vitamins

Pyruvate oxidation, pyruvate => acetyl-CoA (module M00307, complete in this genome):
1. Pyruvate + Thiamin diphosphate => 2-(alpha-Hydroxyethyl)thiamine diphosphate. Pyruvate + Thiamin diphosphate <=> 2-(alpha-Hydroxyethyl)thiamine diphosphate + CO2 (R00014, EC 1.2.4.1). Catalysed by pyruvate dehydrogenase E1 component: aceE (ECNA114_0106).
2. 2-(alpha-Hydroxyethyl)thiamine diphosphate + Enzyme N6-(lipoyl)lysine <=> [Dihydrolipoyllysine-residue acetyltransferase] S-acetyldihydrolipoyllysine + Thiamin diphosphate (R03270, EC 1.2.4.1). Catalysed by pyruvate dehydrogenase E1 component: aceE.
3. [Dihydrolipoyllysine-residue acetyltransferase] S-acetyldihydrolipoyllysine => Acetyl-CoA + Enzyme N6-(dihydrolipoyl)lysine. Acetyl-CoA + Enzyme N6-(dihydrolipoyl)lysine <=> CoA + [Dihydrolipoyllysine-residue acetyltransferase] S-acetyldihydrolipoyllysine (R02569, EC 2.3.1.12). Catalysed by pyruvate dehydrogenase E2 component (dihydrolipoyllysine-residue acetyltransferase): ECNA114_0107.
- Alternative to steps 1-3: Pyruvate => Acetyl-CoA. Pyruvate + CoA + NAD+ <=> Acetyl-CoA + CO2 + NADH + H+ (R00209, EC 1.2.1.104). Catalysed by pyruvate dehydrogenase E1 component: aceE; dihydrolipoyl dehydrogenase: lpdA (ECNA114_0108), ECNA114_4219; pyruvate dehydrogenase E2 component (dihydrolipoyllysine-residue acetyltransferase): ECNA114_0107. Alternatively: 2 Reduced ferredoxin + Acetyl-CoA + CO2 + 2 H+ <=> 2 Oxidized ferredoxin + Pyruvate + CoA (R01196, EC 1.2.7.1). Catalysed by pyruvate-ferredoxin/flavodoxin oxidoreductase: ECNA114_1540. Alternatively: Pyruvate + CoA + Oxidized flavodoxin <=> Acetyl-CoA + CO2 + Reduced flavodoxin (R10866, EC 1.2.8.1). Catalysed by pyruvate-ferredoxin/flavodoxin oxidoreductase: ECNA114_1540.
4. Enzyme N6-(dihydrolipoyl)lysine <=> Enzyme N6-(lipoyl)lysine. Enzyme N6-(dihydrolipoyl)lysine + NAD+ <=> Enzyme N6-(lipoyl)lysine + NADH + H+ (R07618, EC 1.8.1.4). Catalysed by dihydrolipoyl dehydrogenase: lpdA, ECNA114_4219.

Lipoic acid biosynthesis, plants and bacteria, octanoyl-ACP => dihydrolipoyl-E2/H (module M00881, complete in this genome):
1. Octanoyl-[acp] => [Lipoyl-carrier protein E2]-N6-octanoyl-L-lysine. Octanoyl-[acp] + Lipoyl-carrier protein E2 <=> [Lipoyl-carrier protein E2]-N6-octanoyl-L-lysine + Acyl-carrier protein (R12427, EC 2.3.1.181). Catalysed by lipoyl(octanoyl) transferase: lipB (ECNA114_0569).
2. [Lipoyl-carrier protein E2]-N6-octanoyl-L-lysine => Enzyme N6-(dihydrolipoyl)lysine. [Lipoyl-carrier protein E2]-N6-octanoyl-L-lysine + [Fe-S] cluster scaffold protein carrying a [4Fe-4S]2+ cluster + 2 S-Adenosyl-L-methionine + 2 Reduced [2Fe-2S] ferredoxin + 8 H+ <=> Enzyme N6-(dihydrolipoyl)lysine + [Fe-S] cluster scaffold protein + 2 Hydrogen sulfide + 4 Fe2+ + 2 L-Methionine + 2 5'-Deoxyadenosine + 2 Oxidized [2Fe-2S] ferredoxin (R12423, EC 2.8.1.8). Catalysed by lipoyl synthase: ECNA114_0567.
3. From the substrate of step 1: Octanoyl-[acp] => [Glycine cleavage system H]-N6-octanoyl-L-lysine. Octanoyl-[acp] + Glycine cleavage system H <=> [Glycine cleavage system H]-N6-octanoyl-L-lysine + Acyl-carrier protein (R12428, EC 2.3.1.181). Catalysed by lipoyl(octanoyl) transferase: lipB.
4. [Glycine cleavage system H]-N6-octanoyl-L-lysine => Dihydrolipoylprotein. [Glycine cleavage system H]-N6-octanoyl-L-lysine + [Fe-S] cluster scaffold protein carrying a [4Fe-4S]2+ cluster + 2 S-Adenosyl-L-methionine + 2 Reduced [2Fe-2S] ferredoxin + 8 H+ <=> Dihydrolipoylprotein + [Fe-S] cluster scaffold protein + 2 Hydrogen sulfide + 4 Fe2+ + 2 L-Methionine + 2 5'-Deoxyadenosine + 2 Oxidized [2Fe-2S] ferredoxin (R12424, EC 2.8.1.8). Catalysed by lipoyl synthase: ECNA114_0567.

Glycine cleavage system (module M00621, complete in this genome):
1. Glycine + Lipoylprotein <=> [Protein]-S8-aminomethyldihydrolipoyllysine + CO2 (R03425, EC 1.4.4.2). Catalysed by glycine cleavage system P protein (glycine dehydrogenase): gcvP (ECNA114_2945).
2. [Protein]-S8-aminomethyldihydrolipoyllysine + Tetrahydrofolate <=> Dihydrolipoylprotein + 5,10-Methylenetetrahydrofolate + Ammonia (R04125, EC 2.1.2.10). Catalysed by glycine cleavage system T protein (aminomethyltransferase): ECNA114_2947.
3. Dihydrolipoylprotein <=> Lipoylprotein. Dihydrolipoylprotein + NAD+ <=> Lipoylprotein + NADH + H+ (R03815, EC 1.8.1.4). Catalysed by dihydrolipoyl dehydrogenase: lpdA, ECNA114_4219.
4. From the substrate of step 2: Glycine + Tetrahydrofolate => Ammonia + 5,10-Methylenetetrahydrofolate. Glycine + Tetrahydrofolate + NAD+ <=> 5,10-Methylenetetrahydrofolate + Ammonia + CO2 + NADH + H+ (R01221, EC 1.4.1.27). Catalysed by glycine cleavage system P protein (glycine dehydrogenase): gcvP; dihydrolipoyl dehydrogenase: lpdA, ECNA114_4219; glycine cleavage system T protein (aminomethyltransferase): ECNA114_2947; glycine cleavage system H protein: gcvH (ECNA114_2946).

Further reactions:
- 2-Oxoglutarate + Thiamin diphosphate => 3-Carboxy-1-hydroxypropyl-ThPP. 2-Oxoglutarate + Thiamin diphosphate <=> 3-Carboxy-1-hydroxypropyl-ThPP + CO2 (R00621, EC 1.2.4.2). Catalysed by 2-oxoglutarate dehydrogenase E1 component: sucA1 (ECNA114_0661), sucA (ECNA114_4217).
- 3-Carboxy-1-hydroxypropyl-ThPP + Enzyme N6-(lipoyl)lysine <=> [Dihydrolipoyllysine-residue succinyltransferase] S-succinyldihydrolipoyllysine + Thiamin diphosphate (R03316, EC 1.2.4.2). Catalysed by 2-oxoglutarate dehydrogenase E1 component: sucA1, sucA.
- [Dihydrolipoyllysine-residue succinyltransferase] S-glutaryldihydrolipoyllysine => Enzyme N6-(dihydrolipoyl)lysine + Glutaryl-CoA. Glutaryl-CoA + Enzyme N6-(dihydrolipoyl)lysine <=> CoA + [Dihydrolipoyllysine-residue succinyltransferase] S-glutaryldihydrolipoyllysine (R02571, EC 2.3.1.61). Catalysed by 2-oxoglutarate dehydrogenase E2 component (dihydrolipoamide succinyltransferase): sucB1 (ECNA114_0662), sucB (ECNA114_4218).
- [Dihydrolipoyllysine-residue succinyltransferase] S-succinyldihydrolipoyllysine => Succinyl-CoA + Enzyme N6-(dihydrolipoyl)lysine. Succinyl-CoA + Enzyme N6-(dihydrolipoyl)lysine <=> CoA + [Dihydrolipoyllysine-residue succinyltransferase] S-succinyldihydrolipoyllysine (R02570, EC 2.3.1.61). Catalysed by 2-oxoglutarate dehydrogenase E2 component (dihydrolipoamide succinyltransferase): sucB1, sucB.
- (R)-Lipoate => Lipoyl-AMP. ATP + (R)-Lipoate <=> Diphosphate + Lipoyl-AMP (R07770, EC 6.3.1.20). Catalysed by lipoate---protein ligase: lplA (ECNA114_4628).
- Octanoic acid => [Lipoyl-carrier protein E2]-N6-octanoyl-L-lysine. ATP + Octanoic acid + Lipoyl-carrier protein E2 <=> [Lipoyl-carrier protein E2]-N6-octanoyl-L-lysine + AMP + Diphosphate (R12429, EC 6.3.1.20). Catalysed by lipoate---protein ligase: lplA.
- (R)-Lipoate => Lipoylprotein. ATP + (R)-Lipoate + Glycine cleavage system H <=> Lipoylprotein + AMP + Diphosphate (R12433, EC 6.3.1.20). Catalysed by lipoate---protein ligase: lplA.
- Dihydrolipoate => Dihydrolipoyl-AMP. ATP + Dihydrolipoate <=> Dihydrolipoyl-AMP + Diphosphate (R12434). Catalysed by lipoate---protein ligase: lplA.
- (R)-Lipoate => Enzyme N6-(lipoyl)lysine. ATP + (R)-Lipoate + Lipoyl-carrier protein E2 <=> Enzyme N6-(lipoyl)lysine + AMP + Diphosphate (R12449, EC 6.3.1.20). Catalysed by lipoate---protein ligase: lplA.

Modules complete in this genome:
- Glycine cleavage system (M00621)
- Pyruvate oxidation, pyruvate => acetyl-CoA (M00307)
- Lipoic acid biosynthesis, plants and bacteria, octanoyl-ACP => dihydrolipoyl-E2/H (M00881)
